One subsystem of Recon2.2_FBC_trimmed_final (PhysiCelldFBA/dfba_sbml_models), a genome-scale metabolic model of an organism or community that the file does not name: 45 reactions.
The model file names no subsystems; reactions are grouped by the subsystem or pathway that their identifiers have in BiGG, VMH, KEGG or MetaCyc, so a group may be only a fragment of its pathway.

reaction | equation | compartment | EC | gene rule | PMID
35cGMP nuclear transport | 3',5'-cyclic GMP(1-) [cytoplasm] <=> 3',5'-cyclic GMP(1-) [nucleus] | several | - | - | -
acetyl-CoA transport, nuclear | acetyl-CoA(4-) [cytoplasm] <=> acetyl-CoA(4-) [nucleus] | several | - | - | -
Acetylcholin transport, nuclear trhough pores | acetylcholine [nucleus] <=> acetylcholine [cytoplasm] | several | - | - | -
N-acetylneuraminate nuclear import | N-acetylneuraminate [cytoplasm] => N-acetylneuraminate [nucleus] | several | - | - | -
ATP diffusion in nucleus | ATP(4-) [cytoplasm] <=> ATP(4-) [nucleus] | several | - | - | -
biocytin transport, nuclear | biocytin [cytoplasm] <=> biocytin [nucleus] | several | - | - | -
Biotin transport, nuclear | biotinate [cytoplasm] <=> biotinate [nucleus] | several | - | - | -
Choline transport, nuclear through pores | choline [cytoplasm] <=> choline [nucleus] | several | - | - | -
CMP-Sia nuclear export | CMP-N-acetyl-beta-neuraminate(2-) [nucleus] => CMP-N-acetyl-beta-neuraminate(2-) [cytoplasm] | several | - | - | -
coenzyme A transport, nuclear | coenzyme A(4-) [cytoplasm] <=> coenzyme A(4-) [nucleus] | several | - | - | -
CTP diffusion in nucleus | CTP(4-) [cytoplasm] <=> CTP(4-) [nucleus] | several | - | - | -
cytidine  transport in nucleus | cytidine [cytoplasm] <=> cytidine [nucleus] | several | - | - | -
dATP diffusion in nucleus | dATP(4-) [cytoplasm] <=> dATP(4-) [nucleus] | several | - | - | -
dCTP diffusion in nucleus | dCTP [cytoplasm] <=> dCTP [nucleus] | several | - | - | -
dGTP diffusion in nucleus | dGTP [cytoplasm] <=> dGTP [nucleus] | several | - | - | -
dIDP nuclear transport | 2'-deoxyinosine-5'-diphosphate [cytoplasm] <=> 2'-deoxyinosine-5'-diphosphate [nucleus] | several | - | - | -
dITP nuclear transport | dITP(4-) [cytoplasm] <=> dITP(4-) [nucleus] | several | - | - | -
dNAD transport, nuclear trhough pore | deamido-NAD(+) [cytoplasm] <=> deamido-NAD(+) [nucleus] | several | - | - | -
dTDP nuclear transport | dTDP(3-) [cytoplasm] <=> dTDP(3-) [nucleus] | several | - | - | -
dTTP diffusion in nucleus | dTTP(4-) [cytoplasm] <=> dTTP(4-) [nucleus] | several | - | - | -
dUDP nuclear transport | dUDP(3-) [cytoplasm] <=> dUDP(3-) [nucleus] | several | - | - | -
dUMP nuclear transport | dUMP(2-) [cytoplasm] <=> dUMP(2-) [nucleus] | several | - | - | -
deoxyuridine  transport in nucleus | 2'-deoxyuridine [cytoplasm] <=> 2'-deoxyuridine [nucleus] | several | - | - | -
GMP nuclear transport | GMP(2-) [cytoplasm] <=> GMP(2-) [nucleus] | several | - | - | -
H2O transport, nuclear | H2O [nucleus] <=> H2O [cytoplasm] | several | - | - | -
IDP nuclear transport | IDP(3-) [cytoplasm] <=> IDP(3-) [nucleus] | several | - | - | -
ITP nuclear transport | ITP(3-) [cytoplasm] <=> ITP(3-) [nucleus] | several | - | - | -
L-lysine transport, nuclear | L-lysinium(1+) [cytoplasm] <=> L-lysinium(1+) [nucleus] | several | - | - | -
inositol 1,3,4,5,6-pentakisphosphate nuclear transport (diffusion) | myo-inositol 1,3,4,5,6-pentakisphosphate(10-) [cytoplasm] <=> myo-inositol 1,3,4,5,6-pentakisphosphate(10-) [nucleus] | several | - | - | -
inositol 1,4-bisphosphate nuclear transport (diffusion) | 1D-myo-inositol 1,4-bisphosphate(4-) [cytoplasm] <=> 1D-myo-inositol 1,4-bisphosphate(4-) [nucleus] | several | - | - | -
inositol 1-phosphate nuclear transport (diffusion) | 1D-myo-inositol 1-phosphate(2-) [cytoplasm] <=> 1D-myo-inositol 1-phosphate(2-) [nucleus] | several | - | - | -
inositol hexakisphosphate nuclear transport (diffusion) | myo-inositol hexakisphosphate(12-) [cytoplasm] <=> myo-inositol hexakisphosphate(12-) [nucleus] | several | - | - | -
NAD transport, nuclear through pores | NAD(1-) [nucleus] <=> NAD(1-) [cytoplasm] | several | - | - | -
ammonia nuclear transport | ammonium [cytoplasm] <=> ammonium [nucleus] | several | - | - | -
NICRNT transport, nuclear trhough pore | nicotinate D-ribonucleotide(2-) [cytoplasm] <=> nicotinate D-ribonucleotide(2-) [nucleus] | several | - | - | -
NMN transport, nuclear trhough pore | NMN(-) [cytoplasm] <=> NMN(-) [nucleus] | several | - | - | -
phosphatidate transport, nuclear | phosphatidate(2-) [cytoplasm] <=> phosphatidate(2-) [nucleus] | several | - | - | -
phosphatidylinositol nuclear transport (diffusion) | 1-phosphatidyl-1D-myo-inositol(1-) [cytoplasm] <=> 1-phosphatidyl-1D-myo-inositol(1-) [nucleus] | several | - | - | -
phosphatidylinositol 4,5-bisphosphate nuclear transport (diffusion) | 1-phosphatidyl-1D-myo-inositol 4,5-bisphosphate [cytoplasm] <=> 1-phosphatidyl-1D-myo-inositol 4,5-bisphosphate [nucleus] | several | - | - | -
phosphatidylinositol 4-phosphate nuclear transport (diffusion) | 1-phosphatidyl-1D-myo-inositol 4-phosphate(3-) [cytoplasm] <=> 1-phosphatidyl-1D-myo-inositol 4-phosphate(3-) [nucleus] | several | - | - | -
phosphate transport, nuclear | phosphate [nucleus] <=> phosphate [cytoplasm] | several | - | - | -
uridine  transport in nucleus | uridine [cytoplasm] <=> uridine [nucleus] | several | - | - | -
Transport reaction | diphosphate(3-) [cytoplasm] <=> diphosphate(3-) [nucleus] | several | - | - | -
tanslocation of 1-alpha,25-Dihydroxyvitamin D3 to nucleus | calcitriol [cytoplasm] => calcitriol [nucleus] | several | - | - | -
transport of GABA | gamma-aminobutyric acid [cytoplasm] => gamma-aminobutyric acid [nucleus] | several | - | - | -

Subsystem: Transport, Nuclear